One subsystem of AGORA2 Salmonella enterica subsp enterica serovar Heidelberg str SL486, a genome-scale metabolic model of Salmonella enterica subsp enterica serovar Heidelberg str SL486, version 2.01: 21 reactions and 28 genes.

reaction | equation | compartment | EC | gene rule | PMID
L-aspartate oxidase | L-aspartate + H2O + O2 -> Hydrogen peroxide + Ammonium + Oxaloacetate | cytosol | 1.4.3.16 | SEHB_RS21810 or WP_000989177.1 | -
L-aspartate oxidase | L-aspartate + Fumarate -> H+ + Iminoaspartate + Succinate | cytosol | 1.4.3.16 | - | -
quinolinate synthase | Dihydroxyacetone phosphate + Iminoaspartate -> 2 H2O + phosphate + quinolinate(2-) | cytosol | 4.1.99.- | SEHB_RS02820 | -
Nicotinate-Nucleotide Diphosphorylase (Carboxylating) | 2 H+ + 5-Phospho-alpha-D-ribose 1-diphosphate + quinolinate(2-) -> CO2 + Nicotinate D-ribonucleotide + Diphosphate | cytosol | 2.4.2.19 | SEHB_RS14790 or WP_001292018.1 | -
Nicotinate-Nucleotide Adenylyltransferase | ATP + H+ + Nicotinate D-ribonucleotide -> Deamino-NAD+ + Diphosphate | cytosol | 2.7.7.1, 2.7.7.18 | SEHB_RS02255 or SEHB_RS02255 | -
NAD synthase (nh3) | ATP + Deamino-NAD+ + Ammonium -> AMP + H+ + NAD+ + Diphosphate | cytosol | 6.3.1.5, 6.3.5.1 | SEHB_RS18845 or WP_000970046.1 | -
NAD Synthase (Glutamine-Hydrolysing) | ATP + Deamino-NAD+ + L-glutamine + H2O -> AMP + L-glutamate + H+ + NAD+ + Diphosphate | cytosol | 6.3.5.1 | WP_000970046.1 | -
Deamino-NAD+ Nucleotidohydrolase | Deamino-NAD+ + H2O <-> AMP + 2 H+ + Nicotinate D-ribonucleotide | cytosol | 3.6.1.9 | WP_000750754.1 | -
Nicotinate-nucleotide dimethylbenzimidazole phosphoribosyltransferase | 5,6-Dimethylbenzimidazole + Nicotinate D-ribonucleotide -> N1-(5-Phospho-alpha-D-ribosyl)-5,6-dimethylbenzimidazole + H+ + Nicotinate | cytosol | 2.4.2.21 | SEHB_RS08930 or WP_001193983.1 | -
NAPRTase | H+ + Nicotinate + 5-Phospho-alpha-D-ribose 1-diphosphate -> Nicotinate D-ribonucleotide + Diphosphate | cytosol | 2.4.2.11 | SEHB_RS16170 or WP_000191413.1 | -
Nicotinate D-Ribonucleotide Phosphohydrolase | H2O + Nicotinate D-ribonucleotide -> Nicotinate D-ribonucleoside + phosphate | cytosol | 3.1.3.-, 3.1.3.5 | SEHB_RS17675 or SEHB_RS01510 | -
nucleotide phosphatase | H+ + Nicotinate + alpha-D-Ribose 1-phosphate <-> Nicotinate D-ribonucleoside + phosphate | cytosol | 2.4.2.1 | SEHB_RS19335 or (WP_000224870.1 or WP_001119748.1) | -
L-aspartate oxidase | L-aspartate + O2 -> Hydrogen peroxide + H+ + Iminoaspartate | cytosol | 1.4.3.16 | WP_000989177.1 or SEHB_RS21810 | -
NAD diphosphatase | H2O + NAD+ -> AMP + 2 H+ + NMN | cytosol | 3.6.1.22, 3.6.1.9 | WP_000750754.1 | -
nicotinamide-nucleotide adenylyltransferase | ATP + H+ + NMN -> NAD+ + Diphosphate | cytosol | 2.7.7.1, 2.7.7.18 | SEHB_RS19285 or SEHB_RS02255 | -
NMN phosphatase | ADP + H+ + NMN -> ATP + N-Ribosylnicotinamide | cytosol | 3.1.3.2 | SEHB_RS19285 or SEHB_RS15295 | -
Purine-Nucleoside Phosphorylase | phosphate + N-Ribosylnicotinamide <-> H+ + Nicotinamide + alpha-D-Ribose 1-phosphate | cytosol | 2.4.2.-, 2.4.2.1 | SEHB_RS19335 or (WP_000224870.1 or WP_001119748.1) | -
nicotinamidase | H2O + Nicotinamide -> Nicotinate + Ammonium | cytosol | 3.5.1.19 | SEHB_RS18760 | -
NAD Kinase | ATP + NAD+ -> ADP + H+ + NADP+ | cytosol | 2.7.1.23 | SEHB_RS20065 or SEHB_RS24140 | -
NAD kinase (dTTP) | dTTP + NAD+ -> dTDP + H+ + NADP+ | cytosol | 2.7.1.23 | SEHB_RS24140 or SEHB_RS20065 | -
NAD(P) transhydrogenase (B-specific) | NAD+ + NADPH <-> NADH + NADP+ | cytosol | 1.6.1.1 | (WP_001120791.1 or SEHB_RS17605) or SEHB_RS04500 or (SEHB_RS04505 or WP_000014056.1) | -

Genes: SEHB_RS21810, WP_000989177.1, WP_000750754.1, SEHB_RS20065, SEHB_RS24140, SEHB_RS18845, WP_000970046.1, SEHB_RS16170, WP_000191413.1, SEHB_RS19285, SEHB_RS02255, SEHB_RS15295, SEHB_RS18760, SEHB_RS08930, WP_001193983.1, SEHB_RS14790, WP_001292018.1, SEHB_RS19335, WP_000224870.1, WP_001119748.1, SEHB_RS17675, SEHB_RS01510, SEHB_RS02820, WP_001120791.1, SEHB_RS17605, SEHB_RS04500, SEHB_RS04505, WP_000014056.1

Subsystem: NAD metabolism